iCTH775 (maranasgroup/iCTH669): Biosynthesis of steroids
Organism: an organism or community that the file does not name
4 reactions and 5 genes.
The model file names no subsystems; reactions are grouped by the subsystem or pathway that their identifiers have in BiGG, VMH, KEGG or MetaCyc, so a group may be only a fragment of its pathway.

reaction | equation | compartment | EC | gene rule | PMID
2-C-methyl-D-erythritol 2,4-cyclodiphosphate synthase | 2 phospho 4 cytidine5 diphospho 2 C methyl D erythritol c → 2 C methyl D erythritol2 4 cyclodiphosphate c + CMP_c | cytosol | 4.6.1.12 | CLO1313_RS02520_CDS_1 or CLO1313_RS02540_CDS_1 | -
1-deoxy-D-xylulose-5-phosphate reductoisomerase | 1 deoxy D xylulose5 phosphate c + H plus c + NADPH_c → 2 C methyl D erythritol4 phosphate c + NADP_c | cytosol | 1.1.1.267 | CLO1313_RS06185_CDS_1 | -
2-C-methyl-D-erythritol 4-phosphate cytidylyltransferase | 2 C methyl D erythritol4 phosphate c + CTP_c → 4 cytidine5 diphospho 2 C methyl D erythritol c + PPi_c | cytosol | 2.7.7.60 | CLO1313_RS02495_CDS_1 | -
Dimethylallyl-diphosphate synthase | 1 Hydroxy 2 methyl 2 butenyl 4 diphosphate c + NADPH_c + H plus c → DMAPP_c + H2O_c + NADP_c | cytosol | 1.17.1.2 | CLO1313_RS15600_CDS_1 | -

Genes: CLO1313_RS02495_CDS_1, CLO1313_RS02520_CDS_1, CLO1313_RS02540_CDS_1, CLO1313_RS06185_CDS_1, CLO1313_RS15600_CDS_1